Glyoxylate and dicarboxylate metabolism in Thermus sp. CCB_US3_UF1
Subsystem of 1111069.0 (lanl/friendlyNets), a genome-scale metabolic model of Thermus sp. CCB_US3_UF1. It holds 5 reactions and 5 genes.
The model file names no subsystems; reactions are grouped by the subsystem or pathway that their identifiers have in BiGG, VMH, KEGG or MetaCyc, so a group may be only a fragment of its pathway.

- Isocitrate <=> Succinate + Glyoxalate in the cytosol. isocitrate glyoxylate-lyase (succinate-forming) (EC 4.1.3.1), encoded by AEV16976.1.
- 4-Hydroxy-2-oxoglutarate <=> Pyruvate + Glyoxalate in the cytosol. 4-hydroxy-2-oxoglutarate glyoxylate-lyase (pyruvate-forming) (EC 4.1.3.16, 4.1.3.42), encoded by AEV15159.1 and AEV15159.1.
- Glycolate + O2 => H2O2 + Glyoxalate in the cytosol. Glycolate:oxygen 2-oxidoreductase (EC 1.1.3.15), encoded by AEV16759.1.
- H2O + 10-Formyltetrahydrofolate => Formate + H+ + Tetrahydrofolate in the cytosol. 10-Formyltetrahydrofolate amidohydrolase (EC 3.5.1.10), encoded by AEV15730.1.
- NAD + Formate => NADH + CO2 in the cytosol. Formate:NAD+ oxidoreductase (EC 1.17.1.9, 1.2.1.2), encoded by AEV16240.1.

Genes: AEV16976.1, AEV16759.1, AEV15159.1, AEV15730.1, AEV16240.1